A KEGG organism pathway
Organism: Rhodococcus sp. PD04 (Prokaryotes > Bacteria > Actinomycetota > Rhodococcus)
The steps and any description are KEGG's general ones. This genome's genes are matched to them by orthology.
Only part of this genome's gene assignments is listed here.

## Reactions
sn-Glycerol 3-phosphate => 1-Acyl-sn-glycerol 3-phosphate. sn-Glycerol 3-phosphate + Acyl-CoA <=> 1-Acyl-sn-glycerol 3-phosphate + CoA (R00851, EC 2.3.1.15). Catalysed by glycerol-3-phosphate O-acyltransferase: U9J23_04055.
1-Acyl-sn-glycerol 3-phosphate => Phosphatidate. Phosphatidate + CoA <=> 1-Acyl-sn-glycerol 3-phosphate + Acyl-CoA (R02241, EC 2.3.1.51). Catalysed by 1-acyl-sn-glycerol-3-phosphate acyltransferase: U9J23_14565, U9J23_27330.
1,2-Diacyl-sn-glycerol => Triacylglycerol. Triacylglycerol + CoA <=> 1,2-Diacyl-sn-glycerol + Acyl-CoA (R02251, EC 2.3.1.20). Catalysed by wax synthase / diacylglycerol O-acyltransferase: U9J23_00300, U9J23_09105, U9J23_10420, U9J23_13835, U9J23_14150, U9J23_16265, U9J23_21555; diacylglycerol O-acyltransferase / trehalose O-mycolyltransferase / mycolyltransferase Ag85: U9J23_01060, U9J23_04090.
1-Acylglycerol => Glycerol. 1-Acylglycerol + H2O <=> Glycerol + Fatty acid (R01351, EC 3.1.1.23). Catalysed by acylglycerol lipase: U9J23_22800.
sn-Glycerol 3-phosphate => Glycerol. sn-Glycerol 3-phosphate + H2O <=> Glycerol + Orthophosphate (R00841, EC 3.1.3.21). Catalysed by glycerol-1-phosphatase: U9J23_13420.
Glycerol => sn-Glycerol 3-phosphate. ATP + Glycerol <=> ADP + sn-Glycerol 3-phosphate (R00847, EC 2.7.1.30). Catalysed by glycerol kinase: glpK (U9J23_16625).
D-Glyceraldehyde <=> D-Glycerate. D-Glyceraldehyde + NAD+ + H2O <=> D-Glycerate + NADH + H+ (R01752, EC 1.2.1.3). Catalysed by aldehyde dehydrogenase (NAD+): U9J23_03940, U9J23_06340, U9J23_08050, U9J23_11820, U9J23_20595, U9J23_21120, U9J23_22895, U9J23_24630, U9J23_25890.
D-Glycerate => 2-Phospho-D-glycerate. D-Glycerate + ATP <=> 2-Phospho-D-glycerate + ADP (R08572, EC 2.7.1.165). Catalysed by glycerate 2-kinase: U9J23_07015.
Glycerol <=> D-Glyceraldehyde. Glycerol + NADP+ <=> D-Glyceraldehyde + NADPH + H+ (R01041, EC 1.1.1.2). Catalysed by alcohol dehydrogenase (NADP+): U9J23_18425.

This pathway is Glycerolipid metabolism - Rhodococcus sp. PD04.
KEGG pathway rhpd00561
Class: Metabolism > Lipid metabolism
